Model Exported from COBRA Toolbox (emilpaulitz/PCM): Glycolysis / Gluconeogenesis
Organism: an organism or community that the file does not name
13 reactions and 12 genes.

1. 2-phospho-D-glycerate hydro-lyase (phosphoenolpyruvate-forming) (R00658), EC 4.2.1.11
   2-Phosphoglycerate ⇌ H2O, water + Phosphoenolpyruvate  (chloroplast)
   Genes: ATCol_0_1G64940

2. acetaldehyde:NAD+ oxidoreductase (R00710), EC 1.2.1.3, 1.2.1.5
   H2O, water + NAD+ + Acetaldehyde → NADH + Acetate + 2 H+, proton  (chloroplast)
   Genes: At4g34240
   Note: Imported from aragem model, gpr from Uniprot

3. pyruvate:pyruvate acetaldehydetransferase (decarboxylating); (R00006), EC 2.2.1.6
   2 Pyruvate + H+, proton → CO2, carbon dioxide + 2-Acetolactate  (chloroplast)
   Genes: ATCol_0_3G42980

4. ATP:D-fructose-6-phosphate 1-phosphotransferase (R00756), EC 2.7.1.11
   Adenosine 5-triphosphate + H+, proton + D-Fructose 6-phosphate → Adenosine 5-diphosphate + Fructose 1,6-bisphosphate  (chloroplast)
   Genes: ATCol_0_2G28080 or ATCol_0_5G58700

5. Pyr kinase (PyrK_h), EC 2.7.1.40
   Adenosine 5-diphosphate + Phosphoenolpyruvate + H+, proton → Adenosine 5-triphosphate + Pyruvate  (chloroplast)
   Genes: (ATCol_0_1G38420 and ATCol_0_3G31320) or (ATCol_0_3G31320 and ATCol_0_5G50560)

6. ATP:pyruvate,water phosphotransferase (R00199), EC 2.7.9.2
   H2O, water + Adenosine 5-triphosphate + Pyruvate → Orthophosphate + Adenosine 5-monophosphate + Phosphoenolpyruvate + 2 H+, proton  (chloroplast)
   Note: Evidence and GPR from Uniprot or BRENDA

7. alpha-D-Glucose 1-phosphate 1,6-phosphomutase (R00959), EC 5.4.2.2
   2 H+, proton + Glucose 1-phosphate ⇌ alpha-D-Glucose 6-phosphate  (chloroplast)
   Genes: ATCol_0_5G49490

8. acetaldehyde:NADP+ oxidoreductase (R00711), EC 1.2.1.4, 1.2.1.5
   H2O, water + NADP+ + Acetaldehyde → NADPH + Acetate + 2 H+, proton  (chloroplast)
   Note: Imported from aragem model, gpr from Uniprot

9. D-glyceraldehyde 3-phosphate:NADP+ oxidoreductase (R01058), EC 1.2.1.9, 1.2.1.90
   H2O, water + NADP+ + Glyceraldehyde 3-phosphate → NADPH + 2 H+, proton + 3-Phosphoglycerate  (chloroplast)
   Note: Imported from aragem model, gpr from Uniprot

10. D-phosphoglycerate 2,3-phosphomutase (R01518), EC 5.4.2.11, 5.4.2.12
   2-Phosphoglycerate ⇌ 3-Phosphoglycerate  (chloroplast)
   Genes: ATCol_0_1G29980 or ATCol_0_1G68600

11. D-glyceraldehyde-3-phosphate aldose-ketose-isomerase (R01015), EC 5.3.1.1
   Glyceraldehyde 3-phosphate ⇌ glycerone phosphate  (chloroplast)
   Genes: ATCol_0_2G27000

12. D-glucose 1-epimerase (R01602), EC 5.1.3.3
   alpha-D-Glucose ⇌ beta-D-Glucose  (chloroplast)
   Note: Evidence and GPR from Uniprot or BRENDA

13. rxn00544 (R00755), EC 4.1.1.1
   ThPP, Thiamine pyrophosphate + Acetaldehyde → 2-(alpha-Hydroxyethyl)thiamine diphosphate  (chloroplast)
   Note: Evidence and GPR from Uniprot or BRENDA

Genes: ATCol_0_3G42980, ATCol_0_1G64940, ATCol_0_2G28080, ATCol_0_5G58700, ATCol_0_5G49490, ATCol_0_2G27000, ATCol_0_1G29980, ATCol_0_1G68600, ATCol_0_1G38420, ATCol_0_3G31320, ATCol_0_5G50560, At4g34240